Vitamin C metabolism in Homo sapiens
Subsystem of Recon3D_Harvey_Used_in_Script_120502 (opencobra/COBRA.papers), a genome-scale metabolic model of Homo sapiens. It holds 9 reactions and 10 genes.

1. Gluconolactonase, Endoplasmic Reticulum, EC 3.1.1.17, 3.1.1.25
   H+ + guln <-> H2O + L-Gulono-1,4-lactone  (endoplasmic reticulum)

2. Glucuronolactone Reductase, EC 1.1.1.20
   Nicotinamide adenine dinucleotide phosphate + L-Gulono-1,4-lactone <-> H+ + Nicotinamide adenine dinucleotide phosphate - reduced + D-glucurono-6,3-lactone  (cytosol)

3. D-Glucuronolactone:NAD+ Oxidoreductase, EC 1.2.1.3
   2 H2O + Nicotinamide adenine dinucleotide + D-glucurono-6,3-lactone -> 3 H+ + Nicotinamide adenine dinucleotide - reduced + D-Glucarate  (cytosol)
   Genes: ALDH9A1 or ALDH1A3 or ALDH3A2 or ALDH1A2 or ALDH3A1 or ALDH1A2 or ALDH1A1 or ALDH3B1 or ALDH1A2 or ALDH3B2

4. Uronolactonase, Endoplasmic Reticulum, EC 3.1.1.19
   H+ + D-Glucuronate <-> H2O + D-glucurono-6,3-lactone  (endoplasmic reticulum)

5. Ascorbic Acid Oxidase
   3 H+ + L-Ascorbate + 2 Superoxide anion -> 2 Hydrogen peroxide + Dehydroascorbate  (cytosol)

6. L-Dehydroascorbate Lactonohydrolase, EC 3.1.1.17
   H2O + Dehydroascorbate -> H+ + 2,3-Dioxo-L-gulonate  (cytosol)

7. 2, 3-Dioxo-L-Gulonate:Hydrogen Peroxide Oxireductase
   Hydrogen peroxide + 2,3-Dioxo-L-gulonate -> 2 H+ + Oxalate + L-Threonate  (cytosol)

8. Dehydroascorbate Reductase
   Nicotinamide adenine dinucleotide phosphate - reduced + Dehydroascorbate -> Nicotinamide adenine dinucleotide phosphate + L-Ascorbate  (cytosol)
   Genes: GLRX or GLRX2 or GLRX2

9. Glutathione Dehydrogenase (Dehydroascorbate Reductase), EC 1.8.5.1
   Dehydroascorbate + 2 Reduced glutathione -> H+ + L-Ascorbate + Oxidized glutathione  (cytosol)